Cardiolipin Biosynthesis CL(a-13:0/i-19:0/i-15:0/a-13:0) (SMP0047676, PW048582)

Organism: Homo sapiens
Category: Disease

Summary
Cardiolipin (CL) is an important component of the inner mitochondrial membrane where it constitutes about 20% of the total lipid composition. It is essential for the optimal function of numerous enzymes that are involved in mitochondrial energy metabolism. (Wikipedia) Cardiolipin biosynthesis occurs mainly in the mitochondria, but there also exists an alternative synthesis route for CDP-diacylglycerol that takes place in the endoplasmic reticulum. This second route may supplement this pathway. All membrane-localized enzymes are coloured dark green in the image. First, dihydroxyacetone phosphate (or glycerone phosphate) from glycolysis is used by the cytosolic enzyme glycerol-3-phosphate dehydrogenase [NAD(+)] to synthesize sn-glycerol 3-phosphate. Second, the mitochondrial outer membrane enzyme glycerol-3-phosphate acyltransferase esterifies an acyl-group to the sn-1 position of sn-glycerol 3-phosphate to form 1-acyl-sn-glycerol 3-phosphate (lysophosphatidic acid or LPA). Third, the enzyme 1-acyl-sn-glycerol-3-phosphate acyltransferase converts LPA into phosphatidic acid (PA or 1,2-diacyl-sn-glycerol 3-phosphate) by esterifying an acyl-group to the sn-2 position of the glycerol backbone. PA is then transferred to the inner mitochondrial membrane to continue cardiolipin synthesis. Fourth, magnesium-dependent phosphatidate cytidylyltransferase catalyzes the conversion of PA into CDP-diacylglycerol. Fifth, CDP-diacylglycerol--glycerol-3-phosphate 3-phosphatidyltransferase synthesizes phosphatidylglycerophosphate (PGP). Sixth, phosphatidylglycerophosphatase and protein-tyrosine phosphatase dephosphorylates PGP to form phosphatidylglycerol (PG). Last, cardiolipin synthase catalyzes the synthesis of cardiolipin by transferring a phosphatidyl group from a second CDP-diacylglycerol to PG. It requires a divalent metal cation cofactor. Newly synthesized cardiolipins undergo remodeling, a process carried out by the enzyme tafazzin. A mutated tafazzin gene disrupts this post-synthetic remodeling and causes Barth syndrome (BTHS), an X-linked human disease (PMID: 16973164). BTHS patients seem to lack acyl specificity and consequently, many potential cardiolipin species can exist (PMID: 16226238).

Reactions and transport
1. NADH + Dihydroxyacetone phosphate + Hydrogen Ion => NAD + Glycerol 3-phosphate; catalyst: Glycerol-3-phosphate dehydrogenase [NAD(+)], cytoplasmic (GPD1)
2. Anteisotridecanoyl-CoA + Glycerol 3-phosphate => Coenzyme A + LPA(a-13:0/0:0); catalyst: Glycerol-3-phosphate acyltransferase 1, mitochondrial (GPAM)
3. LPA(a-13:0/0:0) + Isononadecanoyl-CoA => Coenzyme A + PA(a-13:0/i-19:0); catalyst: 1-acyl-sn-glycerol-3-phosphate acyltransferase epsilon (AGPAT5)
4. Cytidine triphosphate + PA(a-13:0/i-19:0) => CDP-DG(a-13:0/i-19:0) + Pyrophosphate; catalyst: Phosphatidate cytidylyltransferase 2 (CDS2); EC 2.7.7.41
5. CDP-DG(a-13:0/i-19:0) + Glycerol 3-phosphate => Cytidine monophosphate + PGP(a-13:0/i-19:0); catalyst: CDP-diacylglycerol--glycerol-3-phosphate 3-phosphatidyltransferase, mitochondrial (PGS1); EC 2.7.8.5
6. Water + PGP(a-13:0/i-19:0) => PG(a-13:0/i-19:0) + Phosphate; catalyst: Phosphatidylglycerophosphatase and protein-tyrosine phosphatase 1 (PTPMT1)
7. PG(a-13:0/i-19:0) + CDP-DG(i-15:0/a-13:0) => Cytidine monophosphate + CL(a-13:0/i-19:0/i-15:0/a-13:0); catalyst: Cardiolipin synthase (CRLS1)

Linked pathways
Glycolysis via Dihydroxyacetone phosphate

Proteins
Phosphatidate cytidylyltransferase 2 (CDS2, O95674); Cardiolipin synthase (CRLS1, Q9UJA2); CDP-diacylglycerol--glycerol-3-phosphate 3-phosphatidyltransferase, mitochondrial (PGS1, Q32NB8); Glycerol-3-phosphate acyltransferase 1, mitochondrial (GPAM, Q9HCL2); Glycerol-3-phosphate dehydrogenase [NAD(+)], cytoplasmic (GPD1, P21695); Phosphatidylglycerophosphatase and protein-tyrosine phosphatase 1 (PTPMT1, Q8WUK0); 1-acyl-sn-glycerol-3-phosphate acyltransferase epsilon (AGPAT5, Q9NUQ2)

Metabolites
Anteisotridecanoyl-CoA; CDP-DG(a-13:0/i-19:0); CDP-DG(i-15:0/a-13:0); CL(a-13:0/i-19:0/i-15:0/a-13:0); Coenzyme A; Cytidine monophosphate; Cytidine triphosphate; Dihydroxyacetone phosphate; Glycerol 3-phosphate; Hydrogen Ion; Isononadecanoyl-CoA; LPA(a-13:0/0:0); NAD; NADH; PA(a-13:0/i-19:0); PG(a-13:0/i-19:0); PGP(a-13:0/i-19:0); Phosphate; Pyrophosphate; Water

References
PMID 16678169, PMID 21173190, PMID 22409430, PMID 18238778, PMID 16460752, PMID 24549054, PMID 7772607, PMID 14702039, PMID 17974005